Path2Models BMID000000140412: Glycerolipid metabolism
Organism: Escherichia coli O7:K1 (strain IAI39 / ExPEC)
13 reactions and 26 genes.
The model assigns no subsystems; reactions are grouped by the KEGG pathway of their KEGG reaction, so a group may be only a fragment of its pathway. Arrows are two-way because the pipeline did not curate directions.

1. ATP:(R)-glycerate 3-phosphotransferase, EC 2.7.1.31
   H(+) + 3-phospho-D-glycerate + ADP ⇌ D-glycerate + ATP  (intracellular)
   Genes: ECIAI39_0477 or ECIAI39_3623 or MetaCyc_GJ8I_493_MONOMER or MetaCyc_GJ8I_3761_MONOMER

2. D-Glyceraldehyde:NAD+ oxidoreductase, EC 1.2.1.3
   H2O + D-glyceraldehyde + NAD(+) ⇌ 2 H(+) + NADH(2-) + D-glycerate  (intracellular)
   Genes: MetaCyc_GJ8I_1718_MONOMER

3. glycerol:NAD+ 2-oxidoreductase, EC 1.1.1.1, 1.1.1.14, 1.1.1.287, 1.1.1.6, 1.1.99.22
   H(+) + NADH(2-) + glycerone ⇌ NAD(+) + alditol  (intracellular)
   Genes: ECIAI39_3043 or MetaCyc_GJ8I_3159_MONOMER

4. ATP:glycerol 3-phosphotransferase, EC 2.7.1.30
   H(+) + sn-glycerol 3-phosphate(2-) + ADP ⇌ ATP + alditol  (intracellular)
   Genes: ECIAI39_3070 or MetaCyc_GJ8I_3186_MONOMER

5. glycerol:NADP+ 2-oxidoreductase (glycerone-forming), EC 1.1.1.-, 1.1.1.156
   H(+) + glycerone + NADPH ⇌ NADP(+) + alditol  (intracellular)
   Genes: ECIAI39_3043

6. sn-glycerol-3-phosphate phosphohydrolase, EC 3.1.3.21
   H2O + sn-glycerol 3-phosphate(2-) ⇌ alditol + phosphate  (intracellular)
   Genes: ECIAI39_3070

7. ATP:glycerone phosphotransferase, EC 2.7.1.29
   H(+) + ADP + glycerone phosphate ⇌ ATP + glycerone  (intracellular)
   Genes: ECIAI39_1535 or ECIAI39_1536 or MetaCyc_GJ8I_1595_MONOMER or MetaCyc_GJ8I_1596_MONOMER or MetaCyc_GJ8I_1597_MONOMER

8. Digalactosyl-diacylglycerol galactohydrolase, EC 3.2.1.22
   3-[alpha-D-galactosyl-(1->6)-beta-D-galactosyl]-1,2-diacyl-sn-glycerol + H2O ⇌ D-galactopyranose + 1,2-diacyl-3-beta-D-galactosyl-sn-glycerol  (intracellular)
   Genes: ECIAI39_4543

9. acyl-CoA:1-acyl-sn-glycerol-3-phosphate 2-O-acyltransferase, EC 2.3.1.51
   a 1,2-diacylglycerol-3-phosphate + CoA ⇌ 1-acyl-sn-glycerol 3-phosphate + acyl-CoA  (intracellular)
   Genes: ECIAI39_3511 or MetaCyc_GJ8I_3645_MONOMER

10. acyl-CoA:sn-glycerol-3-phosphate 1-O-acyltransferase, EC 2.3.1.15
   CoA + 1-acyl-sn-glycerol 3-phosphate ⇌ acyl-CoA + sn-glycerol 3-phosphate(2-)  (intracellular)
   Genes: ECIAI39_2071 or ECIAI39_3555 or ECIAI39_4462 or MetaCyc_GJ8I_2139_MONOMER or MetaCyc_GJ8I_3691_MONOMER or MetaCyc_GJ8I_4625_MONOMER

11. Phosphatidylglycerol:membrane-derived-oligosaccharide-D-glucose glycerophosphotransferase, EC 2.7.8.20
   Diglucosyl-diacylglycerol + sn-glycerol 3-phosphate(2-) ⇌ Glycerophosphoglycoglycerolipid + 1,2-diacyl-sn-glycerol  (intracellular)
   Genes: ECIAI39_4832

12. ATP:1,2-diacylglycerol 3-phosphotransferase, EC 2.7.1.107
   H(+) + a 1,2-diacylglycerol-3-phosphate + ADP ⇌ ATP + 1,2-diacyl-sn-glycerol  (intracellular)
   Genes: ECIAI39_4463 or MetaCyc_GJ8I_4626_MONOMER

13. 1,2-diacyl-sn-glycerol 3-phosphate phosphohydrolase, EC 3.1.3.4, 3.1.3.81
   1,2-diacyl-sn-glycerol + phosphate ⇌ a 1,2-diacylglycerol-3-phosphate + H2O  (intracellular)
   Genes: ECIAI39_4463